filtered-Reactions.tbl (DriesClose/Validation-PaRMMoSaHN): glyoxylate cycle
Organism: an organism or community that the file does not name
7 reactions and 2 genes.

1. citrate hydroxymutase (rxn00973_c0), EC 4.2.1.3, 4.2.1.4
   Citrate <-> Isocitrate  (cytosol)
   Genes: HFBJIN_00395 or HFBJIN_01265

2. isocitrate hydro-lyase (cis-aconitate-forming) (rxn01388_c0), EC 4.2.1.3, 4.2.1.4
   Isocitrate <-> H2O + cis-Aconitate  (cytosol)
   Genes: HFBJIN_00395 or HFBJIN_01265

3. citrate hydro-lyase (cis-aconitate-forming) (rxn00974_c0), EC 4.2.1.3, 4.2.1.4
   Citrate <-> H2O + cis-Aconitate  (cytosol)
   Genes: HFBJIN_00395 or HFBJIN_01265

4. isocitrate hydro-lyase (cis-aconitate-forming) (rxn15280_c0), EC 4.2.1.3, 4.2.1.4
   D-threo-Isocitric acid <-> H2O + cis-Aconitate  (cytosol)
   Genes: HFBJIN_00395 or HFBJIN_01265

5. isocitrate hydro-lyase (cis-aconitate-forming) (rxn15281_c0), EC 4.2.1.3, 4.2.1.4
   D-erythro-Isocitric acid <-> H2O + cis-Aconitate  (cytosol)
   Genes: HFBJIN_00395 or HFBJIN_01265

6. citrate hydroxymutase (rxn15171_c0), EC 4.2.1.3, 4.2.1.4
   Citrate <-> D-threo-Isocitric acid  (cytosol)
   Genes: HFBJIN_00395 or HFBJIN_01265

7. citrate hydroxymutase (rxn15172_c0), EC 4.2.1.3, 4.2.1.4
   Citrate <-> D-erythro-Isocitric acid  (cytosol)
   Genes: HFBJIN_00395 or HFBJIN_01265